Cardiolipin Biosynthesis CL(20:3(11Z,14Z,17Z)/16:0/18:0/18:4(6Z,9Z,12Z,15Z)) (SMP0681573)

Organism: Rattus norvegicus
Category: Metabolite Pathway / Metabolic
Propagated by homology from SMP0233320

Summary
Cardiolipin (CL) is an important component of the inner mitochondrial membrane where it constitutes about 20% of the total lipid composition. It is essential for the optimal function of numerous enzymes that are involved in mitochondrial energy metabolism (Wikipedia). Cardiolipin biosynthesis occurs mainly in the mitochondria, but there also exists an alternative synthesis route for CDP-diacylglycerol that takes place in the endoplasmic reticulum. This second route may supplement this pathway. All membrane-localized enzymes are coloured dark green in the image. First, dihydroxyacetone phosphate (or glycerone phosphate) from glycolysis is used by the cytosolic enzyme glycerol-3-phosphate dehydrogenase [NAD(+)] to synthesize sn-glycerol 3-phosphate. Second, the mitochondrial outer membrane enzyme glycerol-3-phosphate acyltransferase esterifies an acyl-group to the sn-1 position of sn-glycerol 3-phosphate to form 1-acyl-sn-glycerol 3-phosphate (lysophosphatidic acid or LPA). Third, the enzyme 1-acyl-sn-glycerol-3-phosphate acyltransferase converts LPA into phosphatidic acid (PA or 1,2-diacyl-sn-glycerol 3-phosphate) by esterifying an acyl-group to the sn-2 position of the glycerol backbone. PA is then transferred to the inner mitochondrial membrane to continue cardiolipin synthesis. Fourth, magnesium-dependent phosphatidate cytidylyltransferase catalyzes the conversion of PA into CDP-diacylglycerol. Fifth, CDP-diacylglycerol--glycerol-3-phosphate 3-phosphatidyltransferase synthesizes phosphatidylglycerophosphate (PGP). Sixth, phosphatidylglycerophosphatase and protein-tyrosine phosphatase dephosphorylates PGP to form phosphatidylglycerol (PG). Last, cardiolipin synthase catalyzes the synthesis of cardiolipin by transferring a phosphatidyl group from a second CDP-diacylglycerol to PG. It requires a divalent metal cation cofactor.

References
PMID 15057822, PMID 22673903, PMID 15489334, PMID 15632090